679191.3 (emmamglass/ProbioticsAndWomensHealth): Glycine, serine and threonine metabolism
Organism: Prevotella amnii CRIS 21A-A
12 reactions and 14 genes.
The model file names no subsystems; reactions are grouped by the subsystem or pathway that their identifiers have in BiGG, VMH, KEGG or MetaCyc, so a group may be only a fragment of its pathway.
The model names genes by KEGG entries, such as pmz:HMPREF0659_A6813. These are probably homologs, not this organism's own genes.

1. 3Php Transaminase, EC 2.6.1.52
   phosphoserine + 2-Oxoglutarate ⇌ 3-Phosphonooxypyruvate + L-Glutamate  (cytosol)
   Genes: pmz:HMPREF0659_A6813

2. Phosphoglycerate Dehydrogenase, EC 1.1.1.95
   NAD + 3-Phosphoglycerate ⇌ NADH + H+ + 3-Phosphonooxypyruvate  (cytosol)
   Genes: pit:PIN17_A1251

3. 5,10-Methylenetetrahydrofolate:glycine hydroxymethyltransferase, EC 2.1.2.1
   L-Serine + Tetrahydrofolate ⇌ 5-10-Methylenetetrahydrofolate + H2O + Glycine  (cytosol)
   Genes: pit:PIN17_0073

4. Acetyl-Coa:Glycine C-Acetyltransferase, EC 2.3.1.29
   Acetyl-CoA + Glycine ⇌ L-2-Amino-acetoacetate + CoA  (cytosol)
   Genes: pmz:HMPREF0659_A7065 or bfs:BF9343_2777

5. L-Threonine:NAD+ oxidoreductase, EC 1.1.1.103
   L-Threonine + NAD ⇌ NADH + H+ + L-2-Amino-acetoacetate  (cytosol)
   Genes: spib:G8759_17270

6. L-Threonine Acetaldehyde-Lyase (Glycine-Forming), EC 4.1.2.5
   L-Threonine ⇌ Glycine + Acetaldehyde  (cytosol)

7. R09800, EC 3.5.4.44
   Ectoine + H2O ⇌ (2S)-2-acetamido-4-aminobutanoate  (cytosol)
   Genes: rei:IE4771_PB00253 or pci:PCH70_18590

8. D-Glycerate Dehydrogenase, EC 1.1.1.26, 1.1.1.29, 1.1.1.81
   Glycerate + NAD ⇌ Hydroxypyruvate + NADH + H+  (cytosol)
   Genes: pmz:HMPREF0659_A7303

9. Aspartate Kinase, EC 2.7.2.4
   ATP + L-Aspartate ⇌ ADP + 4-Phospho-L-aspartate  (cytosol)
   Genes: pje:CRM71_15370

10. Aspartate-Semialdehyde Dehydrogenase, EC 1.2.1.11
   4-Phospho-L-aspartate + NADPH + H+ ⇌ L-Aspartate4-semialdehyde + NADP + Phosphate  (cytosol)
   Genes: kci:CKCE_0405 or pje:CRM71_06900

11. L-Serine Ammonia-Lyase, EC 4.2.1.13, 4.3.1.17, 4.3.1.19
   L-Serine → NH3 + Pyruvate  (cytosol)
   Genes: pdn:HMPREF9137_1128

12. Cdp-Diacylglycerol:L-Serine 3-Phosphatidyltransferase, EC 2.7.8.8
   L-Serine + CDP-diacylglycerol ⇌ CMP + H+ + ps_BS  (cytosol)
   Genes: pfus:ADJ77_04155